AGORA2 Escherichia coli UMN026: Tyrosine metabolism
Organism: Escherichia coli UMN026
14 reactions and 15 genes.

- 3-Hydroxyphenylacetate + H+ + NADH + O2 => (3,4-dihydroxyphenyl)acetate + H2O + NAD+ in the cytosol. 3-Hydroxyphenylacetate,NADH:oxygen oxidoreductase (3-hydroxylating) (EC 1.14.13.3), encoded by ECUMN_4966. MetaNetX MNXR15304.
- (3,4-dihydroxyphenyl)acetate + O2 => 5-Carboxymethyl-2-hydroxymuconate semialdehyde + H+ in the cytosol. 3,4-dihydroxyphenylacetate 2,3-dioxygenase (EC 1.13.11.15), encoded by ECUMN_4973. MetaNetX MNXR56777.
- 5-Carboxymethyl-2-hydroxymuconate semialdehyde + H2O + NAD+ => 5-Carboxymethyl-2-hydroxymuconate + 2 H+ + NADH in the cytosol. 4 carboxy 2 hydroxymuconate 6 semialdehyde dehydrogenase (EC 1.1.1.312), encoded by ECUMN_4974. MetaNetX MNXR56603.
- 5-Carboxymethyl-2-hydroxymuconate <=> 5-Carboxy-2-oxohept-3-enedioate in the cytosol. 5 carboxymethyl 2 hydroxymuconate delta isomerase (EC 5.3.3.10), encoded by ECUMN_4972. MetaNetX MNXR81415.
- 5-Carboxy-2-oxohept-3-enedioate + H+ => 2-Hydroxyhepta-2-4-dienedioate + CO2 in the cytosol. 5 carboxy 2 oxohept 3 enedioate decarboxylation (EC 4.1.1.68), encoded by ECUMN_4975. MetaNetX MNXR85217.
- 2-Hydroxyhepta-2-4-dienedioate <=> 2-Oxohept-3-ene-1,7-dioate in the cytosol. 2-hydroxyhepta-2,4-diene-1,7-dioate isomerase (EC 4.1.1.68), encoded by ECUMN_4975. MetaNetX MNXR85184.
- 2-Oxohept-3-ene-1,7-dioate + H2O => 2,4-Dihydroxyhept-2-enedioate in the cytosol. 2-oxo-hept-3-ene-1,7-dioate hydratase (EC 4.2.1.-), encoded by ECUMN_4971. MetaNetX MNXR83522.
- 2,4-Dihydroxyhept-2-enedioate => Pyruvate + Succinic semialdehyde in the cytosol. 2,4-dihydroxyhept-2-ene-1,7-dioic acid aldolase (EC 4.1.2.52), encoded by ECUMN_4969. MetaNetX MNXR59271.
- 4-hydroxyphenylacetate + H+ + NADH + O2 => (3,4-dihydroxyphenyl)acetate + H2O + NAD+ in the cytosol. 4-hydroxyphenylacetate,nadh[c]:oxygen oxidoreductase (3-hydroxylating) (EC 1.14.13.3), encoded by ECUMN_4966. MetaNetX MNXR72011.
- L-Arogenate + NAD+ <=> CO2 + NADH + L-tyrosine in the cytosol. Arogenate dehydrogenase (NAD+) (EC 1.3.1.43), encoded by 585056.7.3106_10_23.peg. MetaNetX MNXR7251.
- S-Adenosyl-L-methionine + NADPH + L-tyrosine <=> 5-Deoxyadenosine + H+ + Iminoglycine + L-methionine + NADP+ + p-Cresol in the cytosol. 2-iminoacetate synthase, encoded by 585056.7.4683.peg.
- 2-Oxoglutarate + L-tyrosine <=> 3-(4-hydroxyphenyl)pyruvate + L-glutamate in the cytosol. Tyrosine Transaminase (EC 2.6.1.1, 2.6.1.5, 2.6.1.57, 2.6.1.9), encoded by 585056.7.1316_21.peg or 585056.7.1878_21.peg or 585056.7.2544_20.peg or 585056.7.3173_21.peg or 585056.7.4750_16.peg. KEGG R00734; MetaNetX MNXR105000.
- NAD+ + Prephenate => 3-(4-hydroxyphenyl)pyruvate + CO2 + NADH in the cytosol. prephenate dehydrogenase (EC 1.3.1.12), encoded by 585056.7.3106_10_23.peg. MetaNetX MNXR4402.
- NADP+ + Prephenate => 3-(4-hydroxyphenyl)pyruvate + CO2 + NADPH in the cytosol. PrephenateNADP+ oxidoreductase(decarboxylating) (EC 1.3.1.13), encoded by ECUMN_2925. MetaNetX MNXR4403.